One subsystem of Clostridium difficile R20291 (cgj-tang/MAMBO_MCMC_run), a genome-scale metabolic model of Clostridioides difficile R20291: 74 reactions and 9 genes.
The model file names no subsystems; reactions are grouped by the subsystem or pathway that their identifiers have in BiGG, VMH, KEGG or MetaCyc, so a group may be only a fragment of its pathway.

reaction | equation | compartment | EC | gene rule | PMID
10-methyl-undecanoyl-ACPmalonyl-[acyl-carrier-protein] C-acyltransferase (decarboxylating) | 10-methyl-undecanoyl-ACP + H+ + Malonyl-[acyl-carrier protein] → 12-methyl-3-oxo-tridecanoyl-ACP + acyl carrier protein + CO2 | cytosol | 2.3.1.41 | 645463.20.peg.1093 [g13] and 645463.20.peg.1098 [g14] | -
12-methyl-3-oxo-tridecanoyl-ACPNADP+ oxidoreductase | 12-methyl-3-oxo-tridecanoyl-ACP + H+ + NADPH ⇌ 12-methyl-3-hydroxy-tridecanoyl-ACP + NADP+ | cytosol | 1.1.1.100 | 645463.20.peg.2657 [g10] or 645463.20.peg.75 [g11] or 645463.20.peg.1096 [g12] | -
12-methyl-3-hydroxy-tridecanoyl-ACP hydro-lyase | 12-methyl-3-hydroxy-tridecanoyl-ACP → 12-methyl-trans-tridec-2-enoyl-ACP + H2O | cytosol | 4.2.1.59 | 645463.20.peg.144 [g8] | -
12-methyl-tridecanoyl-ACPmalonyl-[acyl-carrier-protein] C-acyltransferase (decarboxylating) | 12-methyl-tridecanoyl-ACP + H+ + Malonyl-[acyl-carrier protein] → 14-methyl-3-oxo-pentadecanoyl-ACP + acyl carrier protein + CO2 | cytosol | 2.3.1.41 | 645463.20.peg.1093 [g13] and 645463.20.peg.1098 [g14] | -
14-methyl-3-oxo-pentadecanoyl-ACPNADP+ oxidoreductase | 14-methyl-3-oxo-pentadecanoyl-ACP + H+ + NADPH ⇌ 14-methyl-3-hydroxy-pentadecanoyl-ACP + NADP+ | cytosol | 1.1.1.100 | 645463.20.peg.2657 [g10] or 645463.20.peg.75 [g11] or 645463.20.peg.1096 [g12] | -
14-methyl-3-hydroxy-pentadecanoyl-ACP hydro-lyase | 14-methyl-3-hydroxy-pentadecanoyl-ACP → 14-methyl-trans-pentadec-2-enoyl-ACP + H2O | cytosol | 4.2.1.59 | 645463.20.peg.144 [g8] | -
2-methylpropionyl-ACPmalonyl-[acyl-carrier-protein] C-acyltransferase (decarboxylating) | 2-methylpropionyl-ACP,isobutyryl-ACP + H+ + Malonyl-[acyl-carrier protein] → 4-methyl-3-oxo-pentanoyl-ACP + acyl carrier protein + CO2 | cytosol | 2.3.1.41 | 645463.20.peg.1093 [g13] and 645463.20.peg.1098 [g14] | -
4-methyl-3-oxo-pentanoyl-ACPNADP+ oxidoreductase | 4-methyl-3-oxo-pentanoyl-ACP + H+ + NADPH ⇌ 4-methyl-3-hydroxy-pentanoyl-ACP + NADP+ | cytosol | 1.1.1.100 | 645463.20.peg.2657 [g10] or 645463.20.peg.75 [g11] or 645463.20.peg.1096 [g12] | -
4-methyl-3-hydroxy-pentanoyl-ACP hydro-lyase | 4-methyl-3-hydroxy-pentanoyl-ACP → 4-methyl-trans-pent-2-enoyl-ACP + H2O | cytosol | 4.2.1.59 | 645463.20.peg.144 [g8] | -
3-methylbutanoyl-ACPmalonyl-[acyl-carrier-protein] C-acyltransferase (decarboxylating) | 3-methylbutanoyl-ACP,isovaleryl-ACP + H+ + Malonyl-[acyl-carrier protein] → 5-methyl-3-oxo-hexanoyl-ACP + acyl carrier protein + CO2 | cytosol | 2.3.1.41 | 645463.20.peg.1093 [g13] and 645463.20.peg.1098 [g14] | -
5-methyl-3-oxo-hexanoyl-ACPNADP+ oxidoreductase | 5-methyl-3-oxo-hexanoyl-ACP + H+ + NADPH ⇌ 5-methyl-3-hydroxy-hexanoyl-ACP + NADP+ | cytosol | 1.1.1.100 | 645463.20.peg.2657 [g10] or 645463.20.peg.75 [g11] or 645463.20.peg.1096 [g12] | -
5-methyl-3-hydroxy-hexanoyl-ACP hydro-lyase | 5-methyl-3-hydroxy-hexanoyl-ACP → 5-methyl-trans-hex-2-enoyl-ACP + H2O | cytosol | 4.2.1.59 | 645463.20.peg.144 [g8] | -
5-methyl-trans-hex-2-enoyl-ACPNAD+ oxidoreductase (A-specific) | 5-methyl-trans-hex-2-enoyl-ACP + H+ + NADH → 5-methyl-hexanoyl-ACP + NAD+ | cytosol | 1.3.1.9 | - | -
5-methyl-hexanoyl-ACPmalonyl-[acyl-carrier-protein] C-acyltransferase (decarboxylating) | 5-methyl-hexanoyl-ACP + H+ + Malonyl-[acyl-carrier protein] → 7-methyl-3-oxo-octanoyl-ACP + acyl carrier protein + CO2 | cytosol | 2.3.1.41 | 645463.20.peg.1093 [g13] and 645463.20.peg.1098 [g14] | -
7-methyl-3-oxo-octanoyl-ACPNADP+ oxidoreductase | 7-methyl-3-oxo-octanoyl-ACP + H+ + NADPH ⇌ 7-methyl-3-hydroxy-octanoyl-ACP + NADP+ | cytosol | 1.1.1.100 | 645463.20.peg.2657 [g10] or 645463.20.peg.75 [g11] or 645463.20.peg.1096 [g12] | -
7-methyl-3-hydroxy-octanoyl-ACP hydro-lyase | 7-methyl-3-hydroxy-octanoyl-ACP → 7-methyl-trans-oct-2-enoyl-ACP + H2O | cytosol | 4.2.1.59 | 645463.20.peg.144 [g8] | -
7mtoct2eACP[c][e]:nad[c]P+ oxidoreductase (A-specific) | 7-methyl-trans-oct-2-enoyl-ACP + H+ + NADPH → 7-methyl-octanoyl-ACP + NADP+ | cytosol | 1.3.1.10 | - | -
7-methyl-octanoyl-ACPmalonyl-[acyl-carrier-protein] C-acyltransferase (decarboxylating) | 7-methyl-octanoyl-ACP + H+ + Malonyl-[acyl-carrier protein] → 9-methyl-3-oxo-decanoyl-ACP + acyl carrier protein + CO2 | cytosol | 2.3.1.41 | 645463.20.peg.1093 [g13] and 645463.20.peg.1098 [g14] | -
9-methyl-3-oxo-decanoyl-ACPNADP+ oxidoreductase | 9-methyl-3-oxo-decanoyl-ACP + H+ + NADPH ⇌ 9-methyl-3-hydroxy-decanoyl-ACP + NADP+ | cytosol | 1.1.1.100 | 645463.20.peg.2657 [g10] or 645463.20.peg.75 [g11] or 645463.20.peg.1096 [g12] | -
9-methyl-3-hydroxy-decanoyl-ACP hydro-lyase | 9-methyl-3-hydroxy-decanoyl-ACP → 9-methyl-trans-dec-2-enoyl-ACP + H2O | cytosol | 4.2.1.59 | 645463.20.peg.144 [g8] | -
9mtdec2eACP[c][e]:nad[c]P+ oxidoreductase (A-specific | 9-methyl-trans-dec-2-enoyl-ACP + H+ + NADPH → 9-methyl-decanoyl-ACP + NADP+ | cytosol | 1.3.1.10 | - | -
9-methyl-decanoyl-ACPmalonyl-[acyl-carrier-protein] C-acyltransferase (decarboxylating) | 9-methyl-decanoyl-ACP + H+ + Malonyl-[acyl-carrier protein] → 11-methyl-3-oxo-dodecanoyl-ACP + acyl carrier protein + CO2 | cytosol | 2.3.1.41 | 645463.20.peg.1093 [g13] and 645463.20.peg.1098 [g14] | -
11-methyl-3-oxo-dodecanoyl-ACPNADP+ oxidoreductase | 11-methyl-3-oxo-dodecanoyl-ACP + H+ + NADPH ⇌ 11-methyl-3-hydroxy-dodecanoyl-ACP + NADP+ | cytosol | 1.1.1.100 | 645463.20.peg.2657 [g10] or 645463.20.peg.75 [g11] or 645463.20.peg.1096 [g12] | -
11-methyl-3-hydroxy-dodecanoyl-ACP hydro-lyase | 11-methyl-3-hydroxy-dodecanoyl-ACP → 11-methyl-trans-dodec-2-enoyl-ACP + H2O | cytosol | 4.2.1.59 | 645463.20.peg.144 [g8] | -
11mtddec2eACP[c][e]:nad[c]P+ oxidoreductase (A-specific) | 11-methyl-trans-dodec-2-enoyl-ACP + H+ + NADPH → 11-methyl-dodecanoyl-ACP + NADP+ | cytosol | 1.3.1.10 | - | -
11-methyl-dodecanoyl-ACPmalonyl-[acyl-carrier-protein] C-acyltransferase (decarboxylating) | 11-methyl-dodecanoyl-ACP + H+ + Malonyl-[acyl-carrier protein] → 13-methyl-3-oxo-tetra-decanoyl-ACP + acyl carrier protein + CO2 | cytosol | 2.3.1.41 | 645463.20.peg.1093 [g13] and 645463.20.peg.1098 [g14] | -
13-methyl-3-oxo-tetra-decanoyl-ACPNADP+ oxidoreductase | 13-methyl-3-oxo-tetra-decanoyl-ACP + H+ + NADPH ⇌ 13-methyl-3-hydroxy-tetra-decanoyl-ACP + NADP+ | cytosol | 1.1.1.100 | 645463.20.peg.2657 [g10] or 645463.20.peg.75 [g11] or 645463.20.peg.1096 [g12] | -
13-methyl-3-hydroxy-tetra-decanoyl-ACP hydro-lyase | 13-methyl-3-hydroxy-tetra-decanoyl-ACP → 13-methyl-trans-tetra-dec-2-enoyl-ACP + H2O | cytosol | 4.2.1.59 | 645463.20.peg.144 [g8] | -
13-methyl-trans-tetra-dec-2-enoyl-ACPNAD+ oxidoreductase (A-specific) | 13-methyl-trans-tetra-dec-2-enoyl-ACP + H+ + NADH → 13-methyl-tetra-decanoyl-ACP + NAD+ | cytosol | 1.3.1.9 | - | -
13-methyl-tetra-decanoyl-ACPmalonyl-[acyl-carrier-protein] C-acyltransferase (decarboxylating) | 13-methyl-tetra-decanoyl-ACP + H+ + Malonyl-[acyl-carrier protein] → 15-methyl-3-oxo-hexa-decanoyl-ACP + acyl carrier protein + CO2 | cytosol | 2.3.1.41 | 645463.20.peg.1093 [g13] and 645463.20.peg.1098 [g14] | -
15-methyl-3-oxo-hexa-decanoyl-ACPNADP+ oxidoreductase | 15-methyl-3-oxo-hexa-decanoyl-ACP + H+ + NADPH ⇌ 15-methyl-3-hydroxy-hexa-decanoyl-ACP + NADP+ | cytosol | 1.1.1.100 | 645463.20.peg.2657 [g10] or 645463.20.peg.75 [g11] or 645463.20.peg.1096 [g12] | -
15-methyl-3-hydroxy-hexa-decanoyl-ACP hydro-lyase | 15-methyl-3-hydroxy-hexa-decanoyl-ACP → 15-methyl-trans-hexa-dec-2-enoyl-ACP + H2O | cytosol | 4.2.1.59 | 645463.20.peg.144 [g8] | -
15-methyl-trans-hexa-dec-2-enoyl-ACPNAD+ oxidoreductase (A-specific) | 15-methyl-trans-hexa-dec-2-enoyl-ACP + H+ + NADH → 15-methyl-hexa-decanoyl-ACP + NAD+ | cytosol | 1.3.1.9 | - | -
4-methyl-3-oxo-hexanoyl-ACPmalonyl-[acyl-carrier-protein] C-acyltransferase (decarboxylating) | 2-methylbutanoyl-ACP,2-methylbutyryl-ACP + H+ + Malonyl-[acyl-carrier protein] → 4-methyl-3-oxo-hexanoyl-ACP + acyl carrier protein + CO2 | cytosol | 2.3.1.41 | 645463.20.peg.1093 [g13] and 645463.20.peg.1098 [g14] | -
4-methyl-3-oxo-hexanoyl-ACPNADP+ oxidoreductase | 4-methyl-3-oxo-hexanoyl-ACP + H+ + NADPH ⇌ 4-methyl-3-hydroxy-hexanoyl-ACP + NADP+ | cytosol | 1.1.1.100 | 645463.20.peg.2657 [g10] or 645463.20.peg.75 [g11] or 645463.20.peg.1096 [g12] | -
4-methyl-3-hydroxy-hexanoyl-ACP hydro-lyase | 4-methyl-3-hydroxy-hexanoyl-ACP → 4-methyl-trans-hex-2-enoyl-ACP + H2O | cytosol | 4.2.1.59 | 645463.20.peg.144 [g8] | -
4-methyl-trans-hex-2-enoyl-ACPNAD+ oxidoreductase (A-specific) | 4-methyl-trans-hex-2-enoyl-ACP + H+ + NADH → 4-methyl-hexanoyl-ACP + NAD+ | cytosol | 1.3.1.9 | - | -
4-methyl-hexanoyl-ACPmalonyl-[acyl-carrier-protein] C-acyltransferase (decarboxylating) | 4-methyl-hexanoyl-ACP + H+ + Malonyl-[acyl-carrier protein] → 6-methyl-3-oxo-octanoyl-ACP + acyl carrier protein + CO2 | cytosol | 2.3.1.41 | 645463.20.peg.1093 [g13] and 645463.20.peg.1098 [g14] | -
6-methyl-3-oxo-octanoyl-ACPNADP+ oxidoreductase | 6-methyl-3-oxo-octanoyl-ACP + H+ + NADPH ⇌ 6-methyl-3-hydroxy-octanoyl-ACP + NADP+ | cytosol | 1.1.1.100 | 645463.20.peg.2657 [g10] or 645463.20.peg.75 [g11] or 645463.20.peg.1096 [g12] | -
6-methyl-3-hydroxy-octanoyl-ACP hydro-lyase | 6-methyl-3-hydroxy-octanoyl-ACP → 6-methyl-trans-oct-2-enoyl-ACP + H2O | cytosol | 4.2.1.59 | 645463.20.peg.144 [g8] | -
6mtoct2eACP[c][e]:nad[c]P+ oxidoreductase (A-specific) | 6-methyl-trans-oct-2-enoyl-ACP + H+ + NADPH → 6-methyl-octanoyl-ACP + NADP+ | cytosol | 1.3.1.10 | - | -
6-methyl-octanoyl-ACPmalonyl-[acyl-carrier-protein] C-acyltransferase (decarboxylating) | 6-methyl-octanoyl-ACP + H+ + Malonyl-[acyl-carrier protein] → 8-methyl-3-oxo-decanoyl-ACP + acyl carrier protein + CO2 | cytosol | 2.3.1.41 | 645463.20.peg.1093 [g13] and 645463.20.peg.1098 [g14] | -
8-methyl-3-oxo-decanoyl-ACPNADP+ oxidoreductase | 8-methyl-3-oxo-decanoyl-ACP + H+ + NADPH ⇌ 8-methyl-3-hydroxy-decanoyl-ACP + NADP+ | cytosol | 1.1.1.100 | 645463.20.peg.2657 [g10] or 645463.20.peg.75 [g11] or 645463.20.peg.1096 [g12] | -
8-methyl-3-hydroxy-decanoyl-ACP hydro-lyase | 8-methyl-3-hydroxy-decanoyl-ACP → 8-methyl-trans-dec-2-enoyl-ACP + H2O | cytosol | 4.2.1.59 | 645463.20.peg.144 [g8] | -
8mtdec2eACP[c][e]:nad[c]P+ oxidoreductase (A-specific) | 8-methyl-trans-dec-2-enoyl-ACP + H+ + NADPH → 8-methyl-decanoyl-ACP + NADP+ | cytosol | 1.3.1.10 | - | -
8-methyl-decanoyl-ACPmalonyl-[acyl-carrier-protein] C-acyltransferase (decarboxylating) | 8-methyl-decanoyl-ACP + H+ + Malonyl-[acyl-carrier protein] → 10-methyl-3-oxo-dodecanoyl-ACP + acyl carrier protein + CO2 | cytosol | 2.3.1.41 | 645463.20.peg.1093 [g13] and 645463.20.peg.1098 [g14] | -
10-methyl-3-oxo-dodecanoyl-ACPNADP+ oxidoreductase | 10-methyl-3-oxo-dodecanoyl-ACP + H+ + NADPH ⇌ 10-methyl-3-hydroxy-dodecanoyl-ACP + NADP+ | cytosol | 1.1.1.100 | 645463.20.peg.2657 [g10] or 645463.20.peg.75 [g11] or 645463.20.peg.1096 [g12] | -
10-methyl-3-hydroxy-dodecanoyl-ACP hydro-lyase | 10-methyl-3-hydroxy-dodecanoyl-ACP → 10-methyl-trans-dodec-2-enoyl-ACP + H2O | cytosol | 4.2.1.59 | 645463.20.peg.144 [g8] | -
10-methyl-trans-dodec-2-enoyl-ACPNAD+ oxidoreductase (A-specific) | 10-methyl-trans-dodec-2-enoyl-ACP + H+ + NADH → 10-methyl-dodecanoyl-ACP + NAD+ | cytosol | 1.3.1.9 | - | -
10-methyl-dodecanoyl-ACPmalonyl-[acyl-carrier-protein] C-acyltransferase (decarboxylating) | 10-methyl-dodecanoyl-ACP + H+ + Malonyl-[acyl-carrier protein] → 12-methyl-3-oxo-tetra-decanoyl-ACP + acyl carrier protein + CO2 | cytosol | 2.3.1.41 | 645463.20.peg.1093 [g13] and 645463.20.peg.1098 [g14] | -
12-methyl-3-oxo-tetra-decanoyl-ACPNADP+ oxidoreductase | 12-methyl-3-oxo-tetra-decanoyl-ACP + H+ + NADPH ⇌ 12-methyl-3-hydroxy-tetra-decanoyl-ACP + NADP+ | cytosol | 1.1.1.100 | 645463.20.peg.2657 [g10] or 645463.20.peg.75 [g11] or 645463.20.peg.1096 [g12] | -
12-methyl-3-hydroxy-tetra-decanoyl-ACP hydro-lyase | 12-methyl-3-hydroxy-tetra-decanoyl-ACP → 12-methyl-trans-tetra-dec-2-enoyl-ACP + H2O | cytosol | 4.2.1.59 | 645463.20.peg.144 [g8] | -
12mtmrs2eACP[c][e]:nad[c]P+ oxidoreductase (A-specific) | 12-methyl-trans-tetra-dec-2-enoyl-ACP + H+ + NADPH → 12-methyl-tetra-decanoyl-ACP + NADP+ | cytosol | 1.3.1.10 | - | -
12-methyl-tetra-decanoyl-ACPmalonyl-[acyl-carrier-protein] C-acyltransferase (decarboxylating) | 12-methyl-tetra-decanoyl-ACP + H+ + Malonyl-[acyl-carrier protein] → 14-methyl-3-oxo-hexa-decanoyl-ACP + acyl carrier protein + CO2 | cytosol | 2.3.1.41 | 645463.20.peg.1093 [g13] and 645463.20.peg.1098 [g14] | -
14-methyl-3-oxo-hexa-decanoyl-ACPNADP+ oxidoreductase | 14-methyl-3-oxo-hexa-decanoyl-ACP + H+ + NADPH ⇌ 14-methyl-3-hydroxy-hexa-decanoyl-ACP + NADP+ | cytosol | 1.1.1.100 | 645463.20.peg.2657 [g10] or 645463.20.peg.75 [g11] or 645463.20.peg.1096 [g12] | -
14-methyl-3-hydroxy-hexa-decanoyl-ACP hydro-lyase | 14-methyl-3-hydroxy-hexa-decanoyl-ACP → 14-methyl-trans-hexa-dec-2-enoyl-ACP + H2O | cytosol | 4.2.1.59 | 645463.20.peg.144 [g8] | -
14-methyl-trans-hexa-dec-2-enoyl-ACPNAD+ oxidoreductase (A-specific) | 14-methyl-trans-hexa-dec-2-enoyl-ACP + H+ + NADH → 14-methyl-hexa-decanoyl-ACP + NAD+ | cytosol | 1.3.1.9 | - | -
4-methyl-pentanoyl-ACPmalonyl-[acyl-carrier-protein] C-acyltransferase (decarboxylating) | 4-methyl-pentanoyl-ACP + H+ + Malonyl-[acyl-carrier protein] → 6-methyl-3-oxo-heptanoyl-ACP + acyl carrier protein + CO2 | cytosol | 2.3.1.41 | 645463.20.peg.1093 [g13] and 645463.20.peg.1098 [g14] | -
6-methyl-3-oxo-heptanoyl-ACPNADP+ oxidoreductase | 6-methyl-3-oxo-heptanoyl-ACP + H+ + NADPH ⇌ 6-methyl-3-hydroxy-heptanoyl-ACP + NADP+ | cytosol | 1.1.1.100 | 645463.20.peg.2657 [g10] or 645463.20.peg.75 [g11] or 645463.20.peg.1096 [g12] | -
6-methyl-3-hydroxy-heptanoyl-ACP hydro-lyase | 6-methyl-3-hydroxy-heptanoyl-ACP → 6-methyl-trans-hept-2-enoyl-ACP + H2O | cytosol | 4.2.1.59 | 645463.20.peg.144 [g8] | -
6-methyl-heptanoyl-ACPmalonyl-[acyl-carrier-protein] C-acyltransferase (decarboxylating) | 6-methyl-heptanoyl-ACP + H+ + Malonyl-[acyl-carrier protein] → 8-methyl-3-oxo-nonanoyl-ACP + acyl carrier protein + CO2 | cytosol | 2.3.1.41 | 645463.20.peg.1093 [g13] and 645463.20.peg.1098 [g14] | -
8-methyl-3-oxo-nonanoyl-ACPNADP+ oxidoreductase | 8-methyl-3-oxo-nonanoyl-ACP + H+ + NADPH ⇌ 8-methyl-3-hydroxy-nonanoyl-ACP + NADP+ | cytosol | 1.1.1.100 | 645463.20.peg.2657 [g10] or 645463.20.peg.75 [g11] or 645463.20.peg.1096 [g12] | -
8-methyl-3-hydroxy-nonanoyl-ACP hydro-lyase | 8-methyl-3-hydroxy-nonanoyl-ACP → 8-methyl-trans-non-2-enoyl-ACP + H2O | cytosol | 4.2.1.59 | 645463.20.peg.144 [g8] | -
8-methyl-nonanoyl-ACPmalonyl-[acyl-carrier-protein] C-acyltransferase (decarboxylating) | 8-methyl-nonanoyl-ACP + H+ + Malonyl-[acyl-carrier protein] → 10-methyl-3-oxo-undecanoyl-ACP + acyl carrier protein + CO2 | cytosol | 2.3.1.41 | 645463.20.peg.1093 [g13] and 645463.20.peg.1098 [g14] | -
10-methyl-3-oxo-undecanoyl-ACPNADP+ oxidoreductase | 10-methyl-3-oxo-undecanoyl-ACP + H+ + NADPH ⇌ 10-methyl-3-hydroxy-undecanoyl-ACP + NADP+ | cytosol | 1.1.1.100 | 645463.20.peg.2657 [g10] or 645463.20.peg.75 [g11] or 645463.20.peg.1096 [g12] | -
10-methyl-3-hydroxy-undecanoyl-ACP hydro-lyase | 10-methyl-3-hydroxy-undecanoyl-ACP → 10-methyl-trans-undec-2-enoyl-ACP + H2O | cytosol | 4.2.1.59 | 645463.20.peg.144 [g8] | -
3-hydroxyacyl-CoA ((R)-3-hydroxybutanoyl-CoA) | (R)-3-hydroxybutanoyl-CoA(4-) ⇌ crotonoyl-CoA(4-) + H2O | cytosol | 4.2.1.55 | 645463.20.peg.797 [g329] or 645463.20.peg.987 [g330] | -
fatty-acid--CoA ligase (ANTEISO15) | ATP + CoA + Fatty acid (Anteiso-C15:0) ⇌ fa4coa,Anteiso-C15:0 CoA Anteisopentadecanoyl-CoA + AMP + Diphosphate | cytosol | 6.2.1.3 | 645463.20.peg.3008 [g36] | -
fatty-acid--CoA ligase (ANTEISO17) | ATP + CoA + Fatty acid (Anteiso-C17:0) ⇌ fa12coa,Anteiso-C17:0 CoA Anteisoheptadecanoyl-CoA + AMP + Diphosphate | cytosol | 6.2.1.3 | 645463.20.peg.3008 [g36] | -
fatty-acid--CoA ligase (ISO14) | ATP + CoA + Fatty acid (Iso-C14:0) ⇌ AMP + fa1coa,Iso-C14:0 CoA Isotetradecanoyl-CoA + Diphosphate | cytosol | 6.2.1.3 | 645463.20.peg.3008 [g36] | -
fatty-acid--CoA ligase (ISO15) | ATP + CoA + Fatty acid (Iso-C15:0) ⇌ AMP + fa3coa,Iso-C15:0 CoA Isopentadecanoyl-CoA + Diphosphate | cytosol | 6.2.1.3 | 645463.20.peg.3008 [g36] | -
fatty-acid--CoA ligase (ISO16) | ATP + CoA + Fatty acid (iso-C16:0) ⇌ AMP + fa6coa,Iso-C16:0 CoA Isohexadecanoyl-CoA + Diphosphate | cytosol | 6.2.1.3 | 645463.20.peg.3008 [g36] | -
fatty-acid--CoA ligase (ISO17) | ATP + CoA + Fatty acid (Iso-C17:0) ⇌ AMP + fa11coa, Iso-C17:0 CoA Isoheptadecanoyl-CoA + Diphosphate | cytosol | 6.2.1.3 | 645463.20.peg.3008 [g36] | -
3-hydroxy-palmetoyl-ACP synthesis | 2 H+ + Malonyl-[acyl-carrier protein] + Myristoyl-ACP (n-C14:0ACP) + NADPH → R-3-hydroxypalmitoyl-[acyl-carrier protein] + acyl carrier protein + CO2 + NADP+ | cytosol | 2.3.1.41 | - | -

Genes: 645463.20.peg.144, 645463.20.peg.2657, 645463.20.peg.75, 645463.20.peg.1096, 645463.20.peg.1093, 645463.20.peg.1098, 645463.20.peg.797, 645463.20.peg.987, 645463.20.peg.3008

Subsystem: Fatty acid synthesis